One subsystem of GCF_009874055.1 (pascalaldo/bigg_models_data), a genome-scale metabolic model of an organism or community that the file does not name: 8 reactions and 3 genes.
The model file names no subsystems; reactions are grouped by the subsystem or pathway that their identifiers have in BiGG, VMH, KEGG or MetaCyc, so a group may be only a fragment of its pathway.

reaction | equation | compartment | EC | gene rule | PMID
L Alaninylglutamate  LalaLglu  transport via ABC system  periplasm | L-alanine-L-glutamate [periplasm] + ATP [cytosol] + H2O [cytosol] -> L-alanine-L-glutamate [cytosol] + ADP [cytosol] + H+ [cytosol] + Phosphate [cytosol] | several | - | CLOINNGCF_009874055_08080 or (CLOINNGCF_009874055_08075 and CLOINNGCF_009874055_08080) | -
Beta alanyl L alanine transport via ABC system  periplasm | ATP [cytosol] + Beta alanylL alanine [periplasm] + H2O [cytosol] -> ADP [cytosol] + Beta alanylL alanine [cytosol] + H+ [cytosol] + Phosphate [cytosol] | several | - | CLOINNGCF_009874055_08080 or (CLOINNGCF_009874055_08075 and CLOINNGCF_009874055_08080) | -
Beta alanyl beta alanine transport via ABC system  periplasm | ATP [cytosol] + Beta alanyl beta alanine [periplasm] + H2O [cytosol] -> ADP [cytosol] + Beta alanyl beta alanine [cytosol] + H+ [cytosol] + Phosphate [cytosol] | several | - | CLOINNGCF_009874055_08080 or (CLOINNGCF_009874055_08075 and CLOINNGCF_009874055_08080) | -
Beta alanyl L glycine transport via ABC system  periplasm | ATP [cytosol] + Beta alanylL glycine [periplasm] + H2O [cytosol] -> ADP [cytosol] + Beta alanylL glycine [cytosol] + H+ [cytosol] + Phosphate [cytosol] | several | - | CLOINNGCF_009874055_08080 or (CLOINNGCF_009874055_08075 and CLOINNGCF_009874055_08080) | -
Beta alanyl L leucine transport via ABC system  periplasm | ATP [cytosol] + Beta alanylL leucine [periplasm] + H2O [cytosol] -> ADP [cytosol] + Beta alanylL leucine [cytosol] + H+ [cytosol] + Phosphate [cytosol] | several | - | CLOINNGCF_009874055_08080 or (CLOINNGCF_009874055_08075 and CLOINNGCF_009874055_08080) | -
Beta alanyl L alanine transport via ABC system  periplasm | ATP [cytosol] + Beta Alaninamide [periplasm] + H2O [cytosol] -> ADP [cytosol] + Beta Alaninamide [cytosol] + H+ [cytosol] + Phosphate [cytosol] | several | - | CLOINNGCF_009874055_08080 or (CLOINNGCF_009874055_08075 and CLOINNGCF_009874055_08080) | -
Carnosine transport via ABC system  periplasm | ATP [cytosol] + L-Carnosine [periplasm] + H2O [cytosol] -> ADP [cytosol] + L-Carnosine [cytosol] + H+ [cytosol] + Phosphate [cytosol] | several | - | CLOINNGCF_009874055_08080 or (CLOINNGCF_009874055_08075 and CLOINNGCF_009874055_08080) | -
Urea transport via ABC system (periplasm) | ATP [cytosol] + H2O [cytosol] + Urea [periplasm] -> ADP [cytosol] + H+ [cytosol] + Phosphate [cytosol] + Urea [cytosol] | several | - | CLOINNGCF_009874055_07095 | -

Subsystem: Transport, ABC system